Roseibacterium-elongatum (paromita98/RECONSTRUCTION-OF-GENOME-SCALE-METABOLIC-MODEL): adenosylcobalamin biosynthesis from adenosylcobinamide-GDP II
Organism: Roseicyclus elongatus
4 reactions.

1. alpha-ribazole 5-phosphate phosphatase, EC 3.1.3.73
   H2O + alpha-Ribazole 5'-phosphate → Phosphate + alpha-Ribazole  (cytosol)

2. Adenosylcobalamin 5'-phosphate synthase, EC 2.7.8.26
   alpha-Ribazole + Adenosylcobinamide-GDP ⇌ H+ + GMP + Calomide  (cytosol)

3. adenosylcobinamide-GDP ribazoletransferase, EC 2.7.8.26
   Adenosylcobinamide-GDP + N1-(5-Phospho-alpha-D-ribosyl)-5-hydroxybenzimidazole → H+ + GMP + Coalpha-[alpha-(5-hydroxybenzimidazolyl)]-Cobeta-adenosylcobamide 5'-phosphate  (cytosol)

4. adenosylcobalamin/?-ribazole phosphatase, EC 3.1.3.73
   H2O + Coalpha-[alpha-(5-hydroxybenzimidazolyl)]-Cobeta-adenosylcobamide 5'-phosphate → Phosphate + Coalpha-[alpha-(5-hydroxybenzimidazolyl)]-Cobeta-adenosylcobamide  (cytosol)